AGORA2 Escherichia coli 2749250: Beta-alanine metabolism
Organism: Escherichia coli 2749250
8 reactions and 18 genes.

reaction | equation | compartment | EC | gene rule | PMID
ABUTD: Aminobutyraldehyde Dehydrogenase | 4-Aminobutanal + Water + Nicotinamide adenine dinucleotide → 4-Aminobutanoate + 2 proton + Nicotinamide adenine dinucleotide - reduced | cytosol | 1.2.1.-, 1.2.1.19, 1.2.1.3 | (WP_001075700.1 or WP_000115948.1 or WP_000153502.1 or WP_000183978.1) or EC2749250_RS16400 or (WP_001397942.1 or EC2749250_RS05835 or WP_001731217.1) or EC2749250_RS16520 | -
ABUTR: 4-Aminobutyraldehyde:nad[c]+ oxidoreductase | 4-Aminobutanal + Water + Nicotinamide adenine dinucleotide phosphate ⇌ 4-Aminobutanoate + 2 proton + Nicotinamide adenine dinucleotide phosphate - reduced | cytosol | 1.2.1.3 | WP_000153502.1 or WP_000115948.1 or WP_000183978.1 or WP_001075700.1 | -
ASP1DC: Aspartate 1-Decarboxylase | L-aspartate + proton → beta-alanine + Carbon dioxide | cytosol | 4.1.1.11, 4.1.1.15 | 1116011.3.124.peg | -
BAMHH: beta-Alanyl-N(pai)-methyl-L-histidine hydrolase | Anserine + Water ⇌ 3-Methylhistidine + beta-alanine | cytosol | - | WP_000444561.1 | -
CEBALAOR: N-(D-1-carboxyethyl)-beta-alanine:NAD+ oxidoreductase(beta-alanine-forming) | beta-Alanopine + Water + Nicotinamide adenine dinucleotide ⇌ beta-alanine + proton + Nicotinamide adenine dinucleotide - reduced + Pyruvate | cytosol | - | WP_000624375.1 or EC2749250_RS23575 | -
NABALAAH: N-Acetyl-beta-alanine amidohydrolase | Water + N-Acetyl-beta-alanine ⇌ Acetate + beta-alanine | cytosol | - | WP_001731501.1 or EC2749250_RS20580 or WP_000271153.1 | -
BACOAAL: beta-Alanyl-CoA cmmonia-lyase | beta-Alanyl-CoA ⇌ proton + Ammonium + acryloyl-CoA(4-) | cytosol | - | WP_001731685.1 or EC2749250_RS03780 | -
BAMPPALDOX: Beta-Aminopropion Aldehyde:NAD+ Oxidoreductase | beta-Aminopropion aldehyde + Water + Nicotinamide adenine dinucleotide → beta-alanine + 2 proton + Nicotinamide adenine dinucleotide - reduced | cytosol | - | (WP_000183978.1 or WP_000115948.1 or WP_000153502.1 or WP_001075700.1) or EC2749250_RS16520 | -

Genes: WP_001075700.1, WP_000115948.1, WP_000153502.1, WP_000183978.1, EC2749250_RS16400, WP_001397942.1, EC2749250_RS05835, WP_001731217.1, EC2749250_RS16520, 1116011.3.124.peg, WP_001731685.1, EC2749250_RS03780, WP_000444561.1, WP_000624375.1, EC2749250_RS23575, WP_001731501.1, EC2749250_RS20580, WP_000271153.1